iEC1364_W_unique_geranyl (ivanmm25/FLYCOP_tools): Cysteine Metabolism
Organism: an organism or community that the file does not name
13 reactions and 25 genes.
The model file names no subsystems; reactions are grouped by the subsystem or pathway that their identifiers have in BiGG, VMH, KEGG or MetaCyc, so a group may be only a fragment of its pathway.

1. Alanyl aminopeptidase (cys-gly) (AMPTASECG), EC 3.4.11.1, 3.4.11.2, 3.4.11.23
   H2O + Cys Gly → Glycine + L-Cysteine  (cytosol)
   Genes: ECW_m0351 or ECW_m1042 or ECW_m4620 or ECW_m2749

2. Cysteine Desulfhydrase (CYSDS), EC 4.4.1.1, 4.4.1.28, 4.4.1.8
   H2O + L-Cysteine → Ammonium + Pyruvate + Hydrogen sulfide  (cytosol)
   Genes: ECW_m4007 or ECW_m3279

3. Cysteine synthase (CYSS), EC 2.5.1.47, 2.5.1.65
   O-Acetyl-L-serine + Hydrogen sulfide → L-Cysteine + H+ + Acetate  (cytosol)
   Genes: ECW_m2643 or ECW_m2649

4. L-cysteine sulfinic acid desulfurase (CYSSADS), EC 4.1.1.12, 4.4.1.1
   2 H+ + 3-Sulfino-L-alanine → L-Alanine + Sulfur dioxide  (cytosol)
   Genes: ECW_m3021

5. D-cysteine desulfhydrase (CYSDDS), EC 4.4.1.15
   H2O + D-Cysteine → Ammonium + Pyruvate + Hydrogen sulfide  (cytosol)
   Genes: ECW_m2093

6. 3-mercaptopyruvate sulfurtransferase (MCPST), EC 2.8.1.2
   Hydrogen cyanide + Mercaptopyruvate → H+ + Pyruvate + Thiocyanate  (cytosol)
   Genes: ECW_m2746

7. Sulfate adenyltransferase (SADT2), EC 2.7.7.4
   H2O + Sulfate + ATP + GTP → Phosphate + Diphosphate + Adenosine 5'-phosphosulfate + GDP  (cytosol)
   Genes: ECW_m2957 and ECW_m2958

8. Adenylyl-sulfate kinase (ADSK), EC 2.7.1.25
   ATP + Adenosine 5'-phosphosulfate → ADP + H+ + 3'-Phosphoadenylyl sulfate  (cytosol)
   Genes: ECW_m2956

9. Phosphoadenylyl-sulfate reductase (thioredoxin) (PAPSR), EC 1.8.4.8
   3'-Phosphoadenylyl sulfate + Reduced thioredoxin → 2 H+ + Adenosine 3',5'-bisphosphate + Oxidized thioredoxin + Sulfite  (cytosol)
   Genes: (ECW_m2970 and ECW_m2811) or (ECW_m2970 and ECW_m4079)

10. 3',5'-bisphosphate nucleotidase (BPNT), EC 3.1.3.7, 3.1.3.97
   H2O + Adenosine 3',5'-bisphosphate → Phosphate + AMP  (cytosol)
   Genes: ECW_m4578

11. Sulfite reductase (NADPH2) (SULR), EC 1.8.1.2
   5 H+ + 3 Nicotinamide adenine dinucleotide phosphate - reduced + Sulfite → 3 H2O + 3 Nicotinamide adenine dinucleotide phosphate + Hydrogen sulfide  (cytosol)
   Genes: ECW_m2971 and ECW_m2972

12. Phosphoadenylyl-sulfate reductase (glutaredoxin) (PAPSR2), EC 1.8.4.8
   3'-Phosphoadenylyl sulfate + Glutaredoxin (reduced) → 2 H+ + Adenosine 3',5'-bisphosphate + Sulfite + Glutaredoxin (oxidized)  (cytosol)
   Genes: (ECW_m2970 and ECW_m0957) or (ECW_m2970 and ECW_m1171) or (ECW_m2970 and ECW_m1821) or (ECW_m2970 and ECW_m3889)

13. Serine O-acetyltransferase (SERAT), EC 2.3.1.30
   L-Serine + Acetyl-CoA ⇌ Coenzyme A + O-Acetyl-L-serine  (cytosol)
   Genes: ECW_m3886